Urea cycle in Enterococcus faecalis A 2 1
Subsystem of AGORA2 Enterococcus faecalis A 2 1, a genome-scale metabolic model of Enterococcus faecalis A 2 1, version 2.01. It holds 4 reactions and 2 genes.

1. L-Glutamate 5-Semialdehyde Dehydratase (Spontaneous) (G5SADs)
   L-Glutamate 5-semialdehyde → 1-Pyrroline-5-carboxylate + H2O + H+  (cytosol)
   Rhea 28237; KEGG R03314; MetaNetX MNXR99897

2. ornithine carbamoyltransferase (OCBT), EC 2.1.3.3
   Carbamoyl phosphate + Ornithine ⇌ L-citrulline + H+ + phosphate  (cytosol)
   Genes: 1169245.3.155_21.peg or 1169245.3.2305_21.peg
   MetaNetX MNXR51003

3. Ornithine Decarboxylase (ORNDC), EC 4.1.1.17
   H+ + Ornithine → CO2 + Putrescine  (cytosol)
   Rhea 22967; KEGG R00670; MetaNetX MNXR102209

4. Spermidine Synthase (SPMS), EC 2.5.1.16
   S-Adenosylmethioninamine + Putrescine → 5-Methylthioadenosine + H+ + Spermidine  (cytosol)
   KEGG R01920; MetaNetX MNXR95860